Transport, extracellular in an organism or community that the file does not name
Subsystem of bin36.mdl (vicru93/Community-scale-metabolic-modelling-in-AD), a genome-scale metabolic model of an organism or community that the file does not name. It holds 8 reactions and 8 genes.
The model file names no subsystems; reactions are grouped by the subsystem or pathway that their identifiers have in BiGG, VMH, KEGG or MetaCyc, so a group may be only a fragment of its pathway.

reaction | equation | compartment | EC | gene rule | PMID
rxn05654_c0: Transport of succinate, extracellular | Succinate [extracellular space] + H+ [extracellular space] <=> Succinate [cytosol] + H+ [cytosol] | several | 2.A.56.-.- | bin36.fa_assembly.RAST.CDS.219_mRNA and bin36.fa_assembly.RAST.CDS.219 | -
rxn05221_c0: Na+/Proline-L symporter | L-Proline [extracellular space] + Na+ [extracellular space] <=> L-Proline [cytosol] + Na+ [cytosol] | several | - | bin36.fa_assembly.RAST.CDS.981_mRNA and bin36.fa_assembly.RAST.CDS.981 | -
rxn09657_c0: Thiamine transporter | H+ [extracellular space] + Thiamin [extracellular space] <=> H+ [cytosol] + Thiamin [cytosol] | several | - | bin36.fa_assembly.RAST.CDS.2100 and bin36.fa_assembly.RAST.CDS.2100_mRNA | -
rxn08475_c0: iron (II) transport via diffusion (extracellular to periplasm) | Fe2+ [cytosol] <=> Fe2+ [extracellular space] | several | - | bin36.fa_assembly.RAST.CDS.512_mRNA and bin36.fa_assembly.RAST.CDS.512 | -
rxn05468_c0: O2 transport via diffusion | O2 [extracellular space] => O2 [cytosol] | several | - | - | -
rxn09260_c0: sulfite transport via diffusion (extracellular to periplasm) | Sulfite [cytosol] <=> Sulfite [extracellular space] | several | - | - | -
rxn13360_c0: NADP transporter | NADP [extracellular space] => NADP [cytosol] | several | - | - | -
rxn05166_c0: Cobalt-ABC transport | H2O [cytosol] + ATP [cytosol] + Co2+ [extracellular space] => ADP [cytosol] + Phosphate [cytosol] + H+ [cytosol] + Co2+ [cytosol] | several | - | - | -